A KEGG organism pathway
Organism: Stutzerimonas stutzeri 28a24 (Prokaryotes > Bacteria > other Gammaproteobacteria > Stutzerimonas)
Projected from a reference pathway through KEGG orthologs, so not all of it need apply to this organism.
Only part of this genome's gene assignments is listed here.

## Reaction sequence 1 (genes listed for only part of it)
(1) D-Glucose 1-phosphate => ADP-glucose. Reaction R00948.
(2) ADP-glucose => Amylose. ADP-glucose + Amylose <=> ADP + Amylose (R02421, EC 2.4.1.21). Catalysed by starch synthase: CH92_11325.
(3) Amylose <=> Starch (R02110, EC 2.4.1.18). Catalysed by 1,4-alpha-glucan branching enzyme: CH92_11400.
(4) Starch => Maltodextrin. Starch + n H2O <=> (n+1) Maltodextrin (R11261, EC 3.2.1.68). Catalysed by isoamylase: CH92_11350.
(5) Maltodextrin <=> 1-alpha-D-[(1->4)-alpha-D-Glucosyl](n-1)-alpha-D-glucopyranoside (R01824, EC 5.4.99.15). Catalysed by (1->4)-alpha-D-glucan 1-alpha-D-glucosylmutase: CH92_11340.
(6) 1-alpha-D-[(1->4)-alpha-D-Glucosyl](n-1)-alpha-D-glucopyranoside => alpha,alpha-Trehalose. 1-alpha-D-[(1->4)-alpha-D-Glucosyl](n-1)-alpha-D-glucopyranoside + H2O <=> alpha,alpha-Trehalose + Maltodextrin (R11256, EC 3.2.1.141). Catalysed by maltooligosyltrehalose trehalohydrolase: CH92_11330.

## Reaction sequence 2
(1) Starch => D-Glucose 1-phosphate. Starch + Orthophosphate <=> Amylose + D-Glucose 1-phosphate (R02111, EC 2.4.1.1). Catalysed by glycogen phosphorylase: CH92_01135; 4-alpha-glucanotransferase: CH92_11335.
(2) D-Glucose 1-phosphate <=> D-Glucose 6-phosphate (R08639, EC 5.4.2.2). Catalysed by phosphoglucomutase: CH92_10435; phosphomannomutase / phosphoglucomutase: CH92_02055.

## Further reactions
- D-Glucose 1-phosphate => UDP-glucose. UTP + D-Glucose 1-phosphate <=> Diphosphate + UDP-glucose (R00289, EC 2.7.7.9). Catalysed by UTP--glucose-1-phosphate uridylyltransferase: CH92_11215.
- D-Glucose => D-Glucose 6-phosphate. ATP + D-Glucose <=> ADP + D-Glucose 6-phosphate (R00299, EC 2.7.1.2). Catalysed by glucokinase: CH92_12430.
- alpha,alpha-Trehalose => D-Glucose. alpha,alpha-Trehalose + H2O <=> 2 D-Glucose (R00010, EC 3.2.1.28). Catalysed by alpha,alpha-trehalase: treF (CH92_19415).
- D-Glucose 6-phosphate <=> D-Fructose 6-phosphate (R00771, EC 5.3.1.9). Catalysed by glucose-6-phosphate isomerase: CH92_04740.
- UDP-glucose + D-Glucose 6-phosphate => alpha,alpha'-Trehalose 6-phosphate. UDP-glucose + alpha-D-Glucose 6-phosphate <=> UDP + alpha,alpha'-Trehalose 6-phosphate (R02737, EC 2.4.1.15). Catalysed by trehalose 6-phosphate synthase: CH92_16585.
- alpha,alpha'-Trehalose 6-phosphate => alpha,alpha-Trehalose. alpha,alpha'-Trehalose 6-phosphate + H2O <=> alpha,alpha-Trehalose + Orthophosphate (R02778, EC 3.1.3.12). Catalysed by trehalose 6-phosphate phosphatase: CH92_16590.
- alpha-Maltose 1-phosphate => Amylose. alpha-Maltose 1-phosphate + Amylose(n) <=> Orthophosphate + Amylose(n+2) (R09994, EC 2.4.99.16). Catalysed by starch synthase (maltosyl-transferring): CH92_11410.
- Cellobiose => D-Glucose. Cellobiose + H2O <=> 2 D-Glucose (R00306, EC 3.2.1.21). Catalysed by beta-glucosidase: CH92_14480.
- Cellulose => Cellodextrin. Cellulose + H2O <=> Cellulose + Cellodextrin (R11307, EC 3.2.1.4). Catalysed by endoglucanase: CH92_10825, CH92_12725, CH92_15920.
- Cellodextrin => Cellobiose + D-Glucose. Cellodextrin + (n-2) H2O <=> (n-2) D-Glucose + Cellobiose (R02887, EC 3.2.1.21). Catalysed by beta-glucosidase: CH92_14480.
- Cellodextrin <=> Cellobiose (R11308, EC 3.2.1.4). Catalysed by endoglucanase: CH92_10825, CH92_12725, CH92_15920.
- Starch <=> Dextrin + Maltose (R02112, EC 3.2.1.1). Catalysed by alpha-amylase: CH92_07445; maltose alpha-D-glucosyltransferase / alpha-amylase: CH92_02160.
- Maltose => D-Glucose. Maltose + H2O <=> 2 D-Glucose (R00028, EC 3.2.1.20). Catalysed by alpha-glucosidase: CH92_02165.
- Maltose <=> alpha,alpha-Trehalose (R01557, EC 5.4.99.16). Catalysed by maltose alpha-D-glucosyltransferase / alpha-amylase: CH92_02160.
- Maltose => D-Glucose + Amylose. Amylose + n D-Glucose <=> n Maltose (R05196, EC 2.4.1.25). Catalysed by 4-alpha-glucanotransferase: CH92_11335.
- Maltodextrin => Maltose. Maltodextrin + H2O <=> Maltose (R11262, EC 3.2.1.1). Catalysed by alpha-amylase: CH92_07445; maltose alpha-D-glucosyltransferase / alpha-amylase: CH92_02160.
- Sucrose => D-Glucose + D-Fructose. Sucrose + H2O <=> D-Fructose + D-Glucose (R00801, EC 3.2.1.20). Catalysed by alpha-glucosidase: CH92_02165.
- D-Fructose => D-Fructose 6-phosphate. ATP + D-Fructose <=> ADP + D-Fructose 6-phosphate (R00760, EC 2.7.1.4). Catalysed by fructokinase: CH92_12190.
- beta-D-Glucoside => D-Glucose. beta-D-Glucoside + H2O <=> D-Glucose + ROH (R03527, EC 3.2.1.21). Catalysed by beta-glucosidase: CH92_14480.

This pathway is Starch and sucrose metabolism - Stutzerimonas stutzeri 28a24.
KEGG pathway pstt00500
Class: Metabolism > Carbohydrate metabolism
